Porphyrin and chlorophyll metabolism in Leifsonia xyli subsp. xyli (strain CTCB07)
Subsystem of Path2Models BMID000000141773, a genome-scale metabolic model of Leifsonia xyli subsp. xyli (strain CTCB07). It holds 16 reactions and 13 genes.
The model assigns no subsystems; reactions are grouped by the KEGG pathway of their KEGG reaction, so a group may be only a fragment of its pathway. Arrows are two-way because the pipeline did not curate directions.

1. protoheme IX farnesyltransferase (MNXR55622_i), EC 2.5.1.-
   H2O + heme b + Farnesyl diphosphate <-> diphosphate(3-) + ferroheme o  (intracellular)
   Genes: Lxx11630

2. R07412 (MNXR2936_i)
   ferroheme o <-> heme a  (intracellular)
   Genes: Lxx11640

3. L-glutamate:tRNA(Glu) ligase (AMP-forming) (MNXR48752_i), EC 6.1.1.17, 6.1.1.24
   ATP + L-glutamate + tRNA(Glu) <-> diphosphate(3-) + AMP + L-glutamyl-tRNA(Glu)  (intracellular)
   Genes: Lxx13080

4. L-glutamate-semialdehyde: NADP+ oxidoreductase(L-glutamyl-tRNA(Glu)-forming) (MNXR48203_i), EC 1.2.1.70
   H(+) + NADPH + L-glutamyl-tRNA(Glu) <-> (S)-4-amino-5-oxopentanoic acid zwitterion + NADP(+) + tRNA(Glu)  (intracellular)
   Genes: Lxx01050

5. (S)-4-Amino-5-oxopentanoate 4,5-aminomutase (MNXR2422_i), EC 5.4.3.8
   5-aminolevulinate <-> (S)-4-amino-5-oxopentanoic acid zwitterion  (intracellular)
   Genes: Lxx01130

6. protoheme ferro-lyase (protoporphyrin-forming) (MNXR55401_i), EC 4.99.1.1
   2 H(+) + heme b <-> Fe(2+) + Protoporphyrin  (intracellular)
   Genes: Lxx01090

7. protoporphyrinogen-IX:oxygen oxidoreductase (MNXR56673_i), EC 1.3.3.4
   3 hydrogen peroxide + Protoporphyrin <-> protoporphyrinogen(2-) + 3 dioxygen  (intracellular)
   Genes: Lxx01060

8. Hemoglobin:oxygen oxidoreductase (alpha-methylene-oxydizing, hydroxylating) (MNXR59514_i), EC 1.14.99.3
   Fe(3+) + 3 H2O + carbon monoxide(1+) + biliverdin(2-) + FAD + globin <-> FADH2 + 3 dioxygen + hemoglobin  (intracellular)
   Genes: Lxx24860

9. Coproporphyrinogen:oxygen oxidoreductase(decarboxylating) (MNXR1272_i), EC 1.3.3.3
   2 H(+) + dioxygen + coproporphyrinogen III(4-) <-> 2 CO(2) + 2 H2O + protoporphyrinogen(2-)  (intracellular)
   Genes: Lxx14670

10. coproporphyrinogen-III:S-adenosyl-L-methionine oxidoreductase(decarboxylating) (MNXR1273_i), EC 1.3.99.22
   2 CO(2) + 2 5'-deoxyadenosine + protoporphyrinogen(2-) + 2 L-methionine zwitterion <-> 2 S-adenosyl-L-methionine + coproporphyrinogen III(4-)  (intracellular)
   Genes: Lxx14670

11. Uroporphyrinogen-III carboxy-lyase (MNXR5288_i), EC 4.1.1.37
   4 H(+) + uroporphyrinogen III(8-) <-> 4 CO(2) + coproporphyrinogen III(4-)  (intracellular)
   Genes: Lxx01040

12. Uroporphyrinogen I carboxy-lyase (MNXR5289_i), EC 4.1.1.37
   4 H(+) + uroporphyrinogen I <-> 4 CO(2) + coproporphyrinogen I  (intracellular)
   Genes: Lxx01040

13. protoporphyrinogen IX:menaquinone oxidoreductase (MNXR61165_i), EC 1.3.5.3
   Protoporphyrin + 3 Menaquinol <-> protoporphyrinogen(2-) + 3 Menaquinone  (intracellular)
   Genes: Lxx01060

14. Hydroxymethylbilane hydro-lyase(cyclizing) (MNXR5287_i), EC 4.2.1.75
   H2O + uroporphyrinogen III(8-) <-> preuroporphyrinogen(8-)  (intracellular)
   Genes: Lxx01110

15. porphobilinogen:(4-[2-carboxyethyl]-3-[carboxymethyl]pyrrol-2-yl)methyltransferase (hydrolysing) (MNXR2980_i), EC 2.5.1.61, 4.2.1.24, 4.3.1.8
   H2O + 4 porphobilinogen(1-) <-> 4 NH4(+) + preuroporphyrinogen(8-)  (intracellular)
   Genes: Lxx01100

16. 5-aminolevulinate hydro-lyase (adding 5-aminolevulinate and cyclizing; porphobilinogen-forming) (MNXR4380_i), EC 4.2.1.24
   H(+) + 2 H2O + porphobilinogen(1-) <-> 2 5-aminolevulinate  (intracellular)
   Genes: Lxx01120

Genes: Lxx14670, Lxx11630, Lxx01090, Lxx01060, Lxx01040, Lxx01110, Lxx01100, Lxx01120, Lxx01130, Lxx01050, Lxx13080, Lxx11640, Lxx24860